One subsystem of Published model iND750, a genome-scale metabolic model of Saccharomyces cerevisiae S288C: 9 reactions and 10 genes.
The model file names no subsystems; reactions are grouped by the subsystem or pathway that their identifiers have in BiGG, VMH, KEGG or MetaCyc, so a group may be only a fragment of its pathway.

1. L-alanine transaminase, EC 2.6.1.2
   2-Oxoglutarate + L-Alanine ⇌ L-Glutamate + Pyruvate  (cytosol)
   Genes: ALT2 [YDR111C]

2. aspartate transaminase, EC 2.6.1.1
   2-Oxoglutarate + L-Aspartate ⇌ L-Glutamate + Oxaloacetate  (cytosol)
   Genes: AAT2 [YLR027C]

3. aspartate-semialdehyde dehydrogenase, irreversible
   4-Phospho-L-aspartate + H+ + NADPH → L-Aspartate 4-semialdehyde + NADP+ + Phosphate  (cytosol)
   Genes: HOM2 [YDR158W]

4. aspartate transaminase, EC 2.6.1.1
   2-Oxoglutarate + L-Aspartate ⇌ L-Glutamate + Oxaloacetate  (mitochondria)
   Genes: AAT1 [YKL106W]

5. aspartate transaminase, peroxisomal, EC 2.6.1.1
   2-Oxoglutarate + L-Aspartate ⇌ L-Glutamate + Oxaloacetate  (peroxisome)
   Genes: AAT2 [YLR027C]

6. carnitine O-acetyltransferase, reverse direction, mitochondrial, EC 2.3.1.7
   Acetyl-CoA + L-Carnitine → O-Acetylcarnitine + CoA  (mitochondria)
   Genes: CAT2 [YML042W]

7. argininosuccinate synthase, reversible
   L-Aspartate + ATP + L-Citrulline ⇌ AMP + N(omega)-(L-Arginino)succinate + H+ + Diphosphate  (cytosol)
   Genes: ARG1 [YOL058W]

8. L-asparaginase, EC 3.5.1.1, 3.5.1.38, 3.5.5.4
   L-Asparagine + H2O → L-Aspartate + Ammonium  (cytosol)
   Genes: ASP1 [YDR321W]

9. asparagine synthase (glutamine-hydrolysing), EC 6.3.5.4
   L-Aspartate + ATP + L-Glutamine + H2O → AMP + L-Asparagine + L-Glutamate + H+ + Diphosphate  (cytosol)
   Genes: YML096W or ASN2 [YGR124W] or ASN1 [YPR145W]

Subsystem: Alanine and Aspartate Metabolism